One subsystem of Escherichia coli str. K-12 substr. MG1655 (brsynth/rpExtractSink), a genome-scale metabolic model of Escherichia coli K-12: 4 reactions and 4 genes.
The model file names no subsystems; reactions are grouped by the subsystem or pathway that their identifiers have in BiGG, VMH, KEGG or MetaCyc, so a group may be only a fragment of its pathway.

reaction | equation | compartment | EC | gene rule | PMID
R16AA0DCC | dCTP + ADP <=> ATP + dCDP | cytoplasm | 2.7.4.6 | KAD_ECOLI or NDK_ECOLI | -
RBCD1B1DF | dCMP + ATP <=> dCDP + ADP | cytoplasm | 2.7.4.13, 2.7.4.14, 2.7.4.25 | KCY_ECOLI | -
R1CA49BF6 | dTDP + ADP <=> dTMP + ATP | cytoplasm | 2.7.4.12, 2.7.4.13, 2.7.4.9 | KTHY_ECOLI | -
R47B0699A | dTDP + ATP <=> dTTP + ADP | cytoplasm | 2.7.4.6 | KAD_ECOLI or NDK_ECOLI | -

Subsystem: metacyc:pyrimidine deoxyribonucleotide phosphorylation